S-methyl-5-thio-alpha-D-ribose 1-phosphate degradation II in [Clostridium] innocuum
Subsystem of Clostridium_innocuum_HFG2 (aitorres2/Analysis-of-Metabolic-Interactions-in-a-Synthetic-Consortium-Including-Butyrogenic-Gut-Microbes), a genome-scale metabolic model of [Clostridium] innocuum. It holds 3 reactions and 4 genes.

reaction | equation | compartment | EC | gene rule | PMID
O-acetyl-L-homoserine:methanethiol 3-amino-3-carboxypropyltransferase | MTTL + O-Acetyl-L-homoserine -> H+ + L-Methionine + Acetate | cytosol | 2.5.1.49 | contig_5_125644_124358 or contig_5_48424_47171 | -
O-acetyl-L-homoserine:hydrogen sulfide S-(3-amino-3-carboxypropyl)transferase | O-Acetyl-L-homoserine + H2S -> Acetate + Homocysteine | cytosol | 2.5.1.49 | contig_5_125644_124358 or contig_5_48424_47171 | -
O3-acetyl-L-serine:thiosulfate 2-amino-2-carboxyethyltransferase (reducing, L-cysteine-forming) | O-Acetyl-L-serine + H2S2O3 + trdrd -> H+ + Acetate + L-Cysteine + Sulfite + trdox | cytosol | 2.5.1.49 | contig_5_125644_124358 or contig_5_48424_47171 or contig_5_174734_173859 or contig_7_177767_176853 | -